Pathway: Metabolic pathways - Hetaerina americana (American ruby spot damselfly) (part 7 of 9)
KEGG pathway hamr01100
Organism: Hetaerina americana (American ruby spot damselfly) (Eukaryotes > Animals > Insects > other Insecta)
The steps and any description are KEGG's general ones. This genome's genes are matched to them by orthology.

[Further reactions]
  2-Polyprenyl-6-methoxyphenol <=> 2-Polyprenyl-6-methoxy-1,4-benzoquinone. 2-Polyprenyl-6-methoxyphenol + Oxygen <=> 2-Polyprenyl-6-methoxy-1,4-benzoquinone + H2O (R08773, EC 1.14.13.-). Catalysed by 4-hydroxy-3-polyprenylbenzoate 5-hydroxylase / 2-methoxy-6-polyprenylphenol 4-hydroxylase: Coq6.
  2-Polyprenyl-6-methoxy-1,4-benzoquinone <=> 2-Polyprenyl-3-methyl-6-methoxy-1,4-benzoquinone. 2-Polyprenyl-6-methoxy-1,4-benzoquinone + S-Adenosyl-L-methionine <=> 2-Polyprenyl-3-methyl-6-methoxy-1,4-benzoquinone + S-Adenosyl-L-homocysteine (R08774). Catalysed by 2-methoxy-6-polyprenyl-1,4-benzoquinol methylase: Coq5.
  L-Homocysteine <=> L-Methionine. S-Methyl-L-methionine + L-Homocysteine <=> 2 L-Methionine (R11063, EC 2.1.1.10). Catalysed by homocysteine S-methyltransferase: 139698822.
  Sucrose <=> D-Glucose + D-Fructose. Sucrose + H2O <=> D-Fructose + D-Glucose (R00801, EC 3.2.1.20). Catalysed by alpha-glucosidase: 139696532, 139698834, 139698912, 139699058; lysosomal alpha-glucosidase: 139689198, 139695285.
  alpha,alpha-Trehalose <=> D-Glucose. alpha,alpha-Trehalose + H2O <=> 2 D-Glucose (R00010, EC 3.2.1.28). Catalysed by alpha,alpha-trehalase: Treh (139686062).
  UDP-glucose <=> alpha,alpha'-Trehalose 6-phosphate. UDP-glucose + alpha-D-Glucose 6-phosphate <=> UDP + alpha,alpha'-Trehalose 6-phosphate (R02737, EC 2.4.1.15). Catalysed by trehalose 6-phosphate synthase/phosphatase: 139691237, Tps1 (139699981).
  alpha,alpha'-Trehalose 6-phosphate <=> alpha,alpha-Trehalose. alpha,alpha'-Trehalose 6-phosphate + H2O <=> alpha,alpha-Trehalose + Orthophosphate (R02778, EC 3.1.3.12). Catalysed by trehalose 6-phosphate synthase/phosphatase: 139691237, Tps1.
  Cellulose <=> Cellodextrin. Cellulose + H2O <=> Cellulose + Cellodextrin (R11307, EC 3.2.1.4). Catalysed by endoglucanase: 139689927.
  Cellodextrin <=> Cellobiose (R11308, EC 3.2.1.4). Catalysed by endoglucanase: 139689927.
  UDP-glucuronate <=> D-Glucuronate. UDP-glucuronate + H2O <=> UDP + D-Glucuronate (R08615, EC 2.4.1.17). Catalysed by glucuronosyltransferase: 139687637, 139693465, 139693801, 139694290, 139698936, 139700070.
  D-Glucuronolactone <=> D-Glucarate. D-Glucuronolactone + NAD+ + 2 H2O <=> D-Glucarate + NADH + H+ (R02957, EC 1.2.1.3). Catalysed by aldehyde dehydrogenase (NAD+): 139688547, Aldh, 139700783, 139700902; aldehyde dehydrogenase family 9 member A1: 139691806; aldehyde dehydrogenase family 7 member A1: Aldh7A1.
  L-Arabitol <=> L-Arabinose. L-Arabitol + NAD+ <=> L-Arabinose + NADH + H+ (R01758, EC 1.1.1.21). Catalysed by aldehyde reductase: 139693840.
  L-Arabitol <=> L-Arabinose. L-Arabitol + NADP+ <=> L-Arabinose + NADPH + H+ (R01759, EC 1.1.1.21). Catalysed by aldehyde reductase: 139693840.
  (GlcNAc)3 (Man)3 (Asn)1 <=> (GlcNAc)3 (LFuc)1 (Man)3 (Asn)1. GDP-L-fucose + G00014 <=> GDP + G10770 (R09319, EC 2.4.1.68). Catalysed by glycoprotein 6-alpha-L-fucosyltransferase: FucT6.
  (Gal)1 (GlcNAc)3 (LFuc)1 (Man)3 (Asn)1 <=> (Gal)1 (GlcNAc)2 (LFuc)1 (Man)3 (Asn)1. G13057 + H2O <=> N-Acetyl-D-glucosamine + G13058 (R09323, EC 3.2.1.52). Catalysed by hexosaminidase: 139687448, 139688023, 139690210, 139693846.
  (GlcNAc)3 (LFuc)1 (Man)3 (Asn)1 <=> (GlcNAc)3 (LFuc)2 (Man)3. GDP-L-fucose + G10770 <=> GDP + G05477 (R11318, EC 2.4.1.214). Catalysed by glycoprotein 3-alpha-L-fucosyltransferase: FucTA (139691031).
  (GlcNAc)4 (Man)3 (Xyl)1 (Asn)1 <=> (GlcNAc)4 (LFuc)1 (Man)3 (Xyl)1 (Asn)1. GDP-L-fucose + G00179 <=> GDP + G13056 (R09318, EC 2.4.1.214). Catalysed by glycoprotein 3-alpha-L-fucosyltransferase: FucTA.
  Indole-3-acetaldehyde <=> Indole-3-acetate. Indole-3-acetaldehyde + NAD+ + H2O <=> Indole-3-acetate + NADH + H+ (R02678, EC 1.2.1.3). Catalysed by aldehyde dehydrogenase (NAD+): 139688547, Aldh, 139700783, 139700902; aldehyde dehydrogenase family 9 member A1: 139691806; aldehyde dehydrogenase family 7 member A1: Aldh7A1.
  L-Formylkynurenine <=> Formylanthranilate. L-Formylkynurenine + H2O <=> Formylanthranilate + L-Alanine (R03936, EC 3.7.1.3). Catalysed by kynureninase: 139698299.
  Formylanthranilate <=> Anthranilate. Formylanthranilate + H2O <=> Formate + Anthranilate (R00988, EC 3.5.1.9). Catalysed by arylformamidase: KFase.
  Anthranilate <=> L-Kynurenine. L-Kynurenine + H2O <=> Anthranilate + L-Alanine (R00987, EC 3.7.1.3). Catalysed by kynureninase: 139698299.
  L-Kynurenine <=> 4-(2-Aminophenyl)-2,4-dioxobutanoate. L-Kynurenine + 2-Oxoglutarate <=> 4-(2-Aminophenyl)-2,4-dioxobutanoate + L-Glutamate (R01956, EC 2.6.1.7). Catalysed by kynurenine---oxoglutarate transaminase / cysteine-S-conjugate beta-lyase / glutamine---phenylpyruvate transaminase: Kyat; kynurenine/2-aminoadipate aminotransferase: 139697716, 139697842.
  3-Hydroxyanthranilate <=> Cinnavalininate. 2 3-Hydroxyanthranilate + 4 Oxygen <=> Cinnavalininate + 2 Superoxide + 2 Hydrogen peroxide + 2 H+ (R02670, EC 1.11.1.6). Catalysed by catalase: Cat.
  Nicotinate D-ribonucleotide <=> Nicotinate. Nicotinate D-ribonucleotide + Diphosphate + ADP + Orthophosphate <=> Nicotinate + 5-Phospho-alpha-D-ribose 1-diphosphate + ATP + H2O + H+ (R01724, EC 6.3.4.21). Catalysed by nicotinate phosphoribosyltransferase: Naprt (139688408).
  Nicotinate D-ribonucleotide <=> Deamino-NAD+. Deamino-NAD+ + H2O <=> AMP + Nicotinate D-ribonucleotide (R03004, EC 3.6.1.22). Catalysed by NAD+ diphosphatase: 139687116.
  Nicotinate D-ribonucleotide <=> Nicotinate D-ribonucleoside. Nicotinate D-ribonucleotide + H2O <=> Nicotinate D-ribonucleoside + Orthophosphate (R03346, EC 3.1.3.5). Catalysed by 5'-nucleotidase: 139693578, Nt5b; 5'-nucleotidase: 139685785.
  Nicotinate D-ribonucleoside <=> Nicotinate. Nicotinate D-ribonucleoside + Orthophosphate <=> Nicotinate + alpha-D-Ribose 1-phosphate + H+ (R02295, EC 2.4.2.1). Catalysed by purine-nucleoside phosphorylase: 139696424.
  Nicotinate D-ribonucleotide <=> Nicotinate D-ribonucleoside. Nicotinate D-ribonucleotide + ADP <=> Nicotinate D-ribonucleoside + ATP (R03347, EC 2.7.1.173). Catalysed by nicotinamide/nicotinate riboside kinase: 139689519.
  NAD+ <=> Nicotinamide. NAD+ + H2O <=> Nicotinamide + ADP-ribose (R00102, EC 3.2.2.6). Catalysed by NAD(+) hydrolase SARM1: Sarm (139692422).
  NAD+ <=> NADP+. ATP + NAD+ <=> ADP + NADP+ (R00104, EC 2.7.1.23). Catalysed by NAD+ kinase: 139685644, Nadk2 (139693982).
  NAD+ <=> Nicotinamide. NAD+ + Histone N6-acetyl-L-lysine + H2O <=> Nicotinamide + Histone-L-lysine + O-Acetyl-ADP-ribose + H+ (R10633, EC 2.3.1.286). Catalysed by NAD-dependent protein deacetylase sirtuin 1: Sirt1 (139686749); NAD-dependent protein deacetylase sirtuin 2: Sirt2 (139699099); NAD-dependent protein deacetylase sirtuin 3: 139687911; NAD-dependent protein deacetylase/lipoamidase sirtuin 4: Sirt4 (139693810); NAD-dependent protein deacetylase sirtuin 5: 139694384; NAD-dependent protein deacetylase sirtuin 6: Sirt6 (139695005); NAD-dependent protein deacetylase sirtuin 7: Sirt7 (139690823).
  NAD+ <=> Nicotinamide. NAD+ + Protein N6-acetyl-L-lysine + H2O <=> Nicotinamide + Protein lysine + O-Acetyl-ADP-ribose + H+ (R10634, EC 2.3.1.286). Catalysed by NAD-dependent protein deacetylase sirtuin 1: Sirt1; NAD-dependent protein deacetylase sirtuin 2: Sirt2; NAD-dependent protein deacetylase sirtuin 3: 139687911; NAD-dependent protein deacetylase/lipoamidase sirtuin 4: Sirt4; NAD-dependent protein deacetylase sirtuin 5: 139694384; NAD-dependent protein deacetylase sirtuin 6: Sirt6; NAD-dependent protein deacetylase sirtuin 7: Sirt7.
  NAD+ <=> NADP+. NADPH + NAD+ + H+ <=> NADP+ + NADH + H+ (R13176, EC 7.1.1.1). Catalysed by proton-translocating NAD(P)+ transhydrogenase: 139700970.
  dGDP <=> dGTP. dGTP + Pyruvate <=> dGDP + Phosphoenolpyruvate (R01858, EC 2.7.1.40). Catalysed by pyruvate kinase: 139690915.
  dGDP <=> dGMP. ATP + dGMP <=> ADP + dGDP (R02090, EC 2.7.4.8). Catalysed by guanylate kinase: 139690167.
  dCDP <=> dCMP. ATP + dCMP <=> ADP + dCDP (R01665, EC 2.7.4.14). Catalysed by UMP-CMP kinase: Cmpk.
  Links Enzyme N6-(lipoyl)lysine + 4-Methyl-2-oxopentanoate and [Dihydrolipoyllysine-residue (2-methylpropanoyl)transferase] S-(3-methylbutanoyl)dihydrolipoyllysine. 4-Methyl-2-oxopentanoate + Enzyme N6-(lipoyl)lysine <=> [Dihydrolipoyllysine-residue (2-methylpropanoyl)transferase] S-(3-methylbutanoyl)dihydrolipoyllysine + CO2 (R01702, EC 1.2.4.4). Catalysed by 2-oxoisovalerate dehydrogenase E1 component subunit alpha: BckdhA; 2-oxoisovalerate dehydrogenase E1 component subunit beta: BckdhB.
  L-Arginine <=> N(omega)-Hydroxyarginine. L-Arginine + Oxygen + NADPH + H+ <=> N(omega)-Hydroxyarginine + NADP+ + H2O (R00558, EC 1.14.13.39). Catalysed by nitric-oxide synthase, brain: Nos (139692327).
  N(omega)-Hydroxyarginine <=> Nitric oxide. NADPH + 2 N(omega)-Hydroxyarginine + 2 Oxygen + H+ <=> NADP+ + 2 Nitric oxide + 2 L-Citrulline + 2 H2O (R00111, EC 1.14.13.39). Catalysed by nitric-oxide synthase, brain: Nos.
  4-Aminobutanoate <=> Homocarnosine. Homocarnosine + H2O <=> 4-Aminobutanoate + L-Histidine (R01992, EC 3.4.13.18). Catalysed by cytosolic nonspecific dipeptidase: Cndp2.
  L-Citrulline <=> L-Arginine. 2 L-Arginine + 4 Oxygen + 3 NADPH + 3 H+ <=> 2 Nitric oxide + 2 L-Citrulline + 3 NADP+ + 4 H2O (R00557, EC 1.14.13.39). Catalysed by nitric-oxide synthase, brain: Nos.
  Pyridoxal phosphate <=> Pyridoxamine phosphate. Pyridoxamine phosphate + H2O + Oxygen <=> Pyridoxal phosphate + Ammonia + Hydrogen peroxide (R00277, EC 1.4.3.5). Catalysed by pyridoxamine 5'-phosphate oxidase: 139691827, 139695070.
  Pyridoxamine phosphate <=> Pyridoxamine. ATP + Pyridoxamine <=> ADP + Pyridoxamine phosphate (R02493, EC 2.7.1.35). Catalysed by pyridoxine kinase: Pdxk.
  Pyridoxamine phosphate <=> Pyridoxamine. Pyridoxamine + Orthophosphate <=> Pyridoxamine phosphate + H2O (R02494, EC 3.1.3.74). Catalysed by pyridoxal phosphate phosphatase PHOSPHO2: 139693300.
  D-Gluconic acid <=> D-Glucono-1,5-lactone. D-Glucono-1,5-lactone + H2O <=> D-Gluconic acid (R01519, EC 3.1.1.17). Catalysed by gluconolactonase: 139690551, 139700020.
  D-Glucono-1,5-lactone <=> D-Glucose. D-Glucose + Quinone <=> D-Glucono-1,5-lactone + Hydroquinone (R00305, EC 1.1.5.9). Catalysed by glucose 1-dehydrogenase (FAD, quinone): 139693584, Gld (139693725), 139694118, 139694151, 139694154.
  Tryptamine <=> Indole-3-acetaldehyde. Tryptamine + H2O + Oxygen <=> Indole-3-acetaldehyde + Ammonia + Hydrogen peroxide (R02173, EC 1.4.3.4). Catalysed by monoamine oxidase: 139687339, 139688162.
  Androstenedione <=> 5alpha-Androstane-3,17-dione. 5alpha-Androstane-3,17-dione + NADP+ <=> Androstenedione + NADPH + H+ (R10242, EC 1.3.1.22). Catalysed by 3-oxo-5-alpha-steroid 4-dehydrogenase 3 / polyprenol reductase: 139697648.
  Androsterone <=> Androsterone glucuronide. Androsterone + UDP-glucuronate <=> Androsterone glucuronide + UDP (R02478, EC 2.4.1.17). Catalysed by glucuronosyltransferase: 139687637, 139693465, 139693801, 139694290, 139698936, 139700070.
  Estrone <=> Estradiol-17beta. Estradiol-17beta + NAD+ <=> Estrone + NADH + H+ (R02352, EC 1.1.1.62). Catalysed by 17beta-estradiol 17-dehydrogenase / very-long-chain 3-oxoacyl-CoA reductase: spidey (139685615); 17beta-estradiol 17-dehydrogenase / 3alpha(17beta)-hydroxysteroid dehydrogenase (NAD+) / 3-oxoacyl-[acyl-carrier protein] reductase alpha subunit: 139685859.
  Testosterone <=> Androstenediol. Testosterone + H+ + NADH <=> Androstenediol + NAD+ (R02499, EC 1.1.1.145, 5.3.3.1). Catalysed by 3beta-hydroxy-Delta5-steroid dehydrogenase / steroid Delta-isomerase: 139690170.
  Estriol <=> 16alpha-Hydroxyestrone. Estriol + NAD+ <=> 16alpha-Hydroxyestrone + NADH + H+ (R04681, EC 1.1.1.62). Catalysed by 17beta-estradiol 17-dehydrogenase / very-long-chain 3-oxoacyl-CoA reductase: spidey; 17beta-estradiol 17-dehydrogenase / 3alpha(17beta)-hydroxysteroid dehydrogenase (NAD+) / 3-oxoacyl-[acyl-carrier protein] reductase alpha subunit: 139685859.
  Estriol <=> 16alpha-Hydroxyestrone. Estriol + NADP+ <=> 16alpha-Hydroxyestrone + NADPH + H+ (R04682, EC 1.1.1.62). Catalysed by 17beta-estradiol 17-dehydrogenase / very-long-chain 3-oxoacyl-CoA reductase: spidey; 17beta-estradiol 17-dehydrogenase / 3alpha(17beta)-hydroxysteroid dehydrogenase (NAD+) / 3-oxoacyl-[acyl-carrier protein] reductase alpha subunit: 139685859.
  Estrone <=> Estradiol-17beta. Estradiol-17beta + NADP+ <=> Estrone + NADPH + H+ (R02353, EC 1.1.1.62). Catalysed by 17beta-estradiol 17-dehydrogenase / very-long-chain 3-oxoacyl-CoA reductase: spidey; 17beta-estradiol 17-dehydrogenase / 3alpha(17beta)-hydroxysteroid dehydrogenase (NAD+) / 3-oxoacyl-[acyl-carrier protein] reductase alpha subunit: 139685859.
  Thymine <=> Thymidine. Thymidine + Orthophosphate <=> Thymine + 2-Deoxy-D-ribose 1-phosphate (R01570, EC 2.4.2.4). Catalysed by thymidine phosphorylase: 139697701.
  Thymidine <=> dTMP. ATP + Thymidine <=> ADP + dTMP (R01567, EC 2.7.1.145, 2.7.1.21). Catalysed by thymidine kinase: 139688619; deoxynucleoside kinase: 139690882, 139700952.
  dTMP <=> dTDP. dTDP + H2O <=> dTMP + Orthophosphate (R02092, EC 3.6.1.5). Catalysed by apyrase: 139688669.
  dTDP <=> dTTP. dTTP + H2O <=> dTDP + Orthophosphate (R02095, EC 3.6.1.5). Catalysed by apyrase: 139688669.
  Thymidine <=> dTMP. dTMP + H2O <=> Thymidine + Orthophosphate (R01569, EC 3.1.3.5, 3.1.3.89). Catalysed by 5'-nucleotidase: 139693578, Nt5b; 5'-deoxynucleotidase: 139688029; 5'-nucleotidase: 139685785.
  Biotin <=> Biotinyl-5'-AMP. ATP + Biotin <=> Diphosphate + Biotinyl-5'-AMP (R01074, EC 6.3.4.10, 6.3.4.11, 6.3.4.15, 6.3.4.9). Catalysed by biotin---protein ligase: Hcs (139688193).
  Biotinyl-5'-AMP <=> Holo-[carboxylase]. Biotinyl-5'-AMP + Apo-[carboxylase] <=> AMP + Holo-[carboxylase] (R05145, EC 6.3.4.10, 6.3.4.11, 6.3.4.15, 6.3.4.9). Catalysed by biotin---protein ligase: Hcs.
  HCO3- <=> CO2. HCO3- + H+ <=> CO2 + H2O (R10092, EC 4.2.1.1). Catalysed by carbonic anhydrase: 139685464, 139685465, 139690291, 139690390, 139690493, 139690494, 139690589, 139691181, 139692868, 139692869, 139698379, 139700797; carbonic anhydrase: CAHbeta (139686823); carbonic anhydrase 2: 139685466.
  Starch <=> Dextrin. Starch <=> Dextrin + Maltose (R02112, EC 3.2.1.1). Catalysed by alpha-amylase: 139687645, 139699813.
  Maltodextrin <=> Maltose. Maltodextrin + H2O <=> Maltose (R11262, EC 3.2.1.1). Catalysed by alpha-amylase: 139687645, 139699813.
  Maltose <=> D-Glucose. Maltose + H2O <=> 2 D-Glucose (R00028, EC 3.2.1.20). Catalysed by alpha-glucosidase: 139696532, 139698834, 139698912, 139699058; lysosomal alpha-glucosidase: 139689198, 139695285.
  S-Adenosyl-L-homocysteine <=> S-Adenosyl-L-methionine. S-Adenosyl-L-methionine + Glycine <=> S-Adenosyl-L-homocysteine + Sarcosine (R00367, EC 2.1.1.20). Catalysed by glycine N-methyltransferase: Gnmt (139688301).
  6-Pyruvoyltetrahydropterin <=> 6-Lactoyl-5,6,7,8-tetrahydropterin. 6-Lactoyl-5,6,7,8-tetrahydropterin + NADP+ <=> 6-Pyruvoyltetrahydropterin + NADPH + H+ (R04285, EC 1.1.1.184, 1.1.1.21). Catalysed by aldehyde reductase: 139693840; carbonyl reductase 1: 139701031.
  6-Lactoyl-5,6,7,8-tetrahydropterin <=> Tetrahydrobiopterin. Tetrahydrobiopterin + NADP+ <=> 6-Lactoyl-5,6,7,8-tetrahydropterin + NADPH + H+ (R01813, EC 1.1.1.153). Catalysed by sepiapterin reductase: 139695719.
  Tetrahydrobiopterin <=> Dihydrobiopterin. Dihydrobiopterin + NADH + H+ <=> Tetrahydrobiopterin + NAD+ (R01793, EC 1.5.1.34). Catalysed by dihydropteridine reductase: Dhpr (139693889).
  7,8-Dihydrobiopterin <=> Sepiapterin. 7,8-Dihydrobiopterin + NADP+ <=> Sepiapterin + NADPH + H+ (R02975, EC 1.1.1.153, 1.1.1.184). Catalysed by sepiapterin reductase: 139695719; carbonyl reductase 1: 139701031.
  Tetrahydrobiopterin <=> Dihydrobiopterin. Dihydrobiopterin + NADPH + H+ <=> Tetrahydrobiopterin + NADP+ (R01794, EC 1.5.1.34). Catalysed by dihydropteridine reductase: Dhpr.
  Tetrahydrobiopterin <=> 4a-Hydroxytetrahydrobiopterin. L-Phenylalanine + Tetrahydrobiopterin + Oxygen <=> L-Tyrosine + 4a-Hydroxytetrahydrobiopterin (R07211, EC 1.14.16.1). Catalysed by phenylalanine-4-hydroxylase: 139686693, 139697443.
  4a-Hydroxytetrahydrobiopterin <=> Dihydrobiopterin. 4a-Hydroxytetrahydrobiopterin <=> Dihydrobiopterin + H2O (R04734, EC 4.2.1.96). Catalysed by 4a-hydroxytetrahydrobiopterin dehydratase: Pcd (139692918).
  Tetrahydrobiopterin <=> 4a-Hydroxytetrahydrobiopterin. L-Tyrosine + Tetrahydrobiopterin + Oxygen <=> 3,4-Dihydroxy-L-phenylalanine + 4a-Hydroxytetrahydrobiopterin (R07212, EC 1.14.16.2). Catalysed by tyrosine 3-monooxygenase: ple.
  Tetrahydrobiopterin <=> 4a-Hydroxytetrahydrobiopterin. L-Tryptophan + Tetrahydrobiopterin + Oxygen <=> 5-Hydroxy-L-tryptophan + 4a-Hydroxytetrahydrobiopterin (R07213, EC 1.14.16.4). Catalysed by tryptophan 5-monooxygenase: Trhn.
  Tetrahydrobiopterin <=> 6-(1'-Hydroxy-2'-oxopropyl)-tetrahydropterin. Tetrahydrobiopterin + NADP+ <=> 6-(1'-Hydroxy-2'-oxopropyl)-tetrahydropterin + NADPH + H+ (R11764, EC 1.1.1.21). Catalysed by aldehyde reductase: 139693840.
  6-(1'-Hydroxy-2'-oxopropyl)-tetrahydropterin <=> 6-Pyruvoyltetrahydropterin. 6-(1'-Hydroxy-2'-oxopropyl)-tetrahydropterin + NADP+ <=> 6-Pyruvoyltetrahydropterin + NADPH + H+ (R11763, EC 1.1.1.153). Catalysed by sepiapterin reductase: 139695719.
  Tetrahydrobiopterin <=> 7,8-Dihydrobiopterin. Tetrahydrobiopterin + NADP+ <=> 7,8-Dihydrobiopterin + NADPH + H+ (R11765, EC 1.5.1.3). Catalysed by dihydrofolate reductase: Dhfr.
  N-Acetylneuraminate <=> N-Acetyl-D-mannosamine. N-Acetylneuraminate <=> N-Acetyl-D-mannosamine + Pyruvate (R01811, EC 4.1.3.3). Catalysed by N-acetylneuraminate lyase: 139693677.
  Tyramine <=> 4-Hydroxyphenylacetaldehyde. Tyramine + H2O + Oxygen <=> 4-Hydroxyphenylacetaldehyde + Ammonia + Hydrogen peroxide (R02382, EC 1.4.3.4). Catalysed by monoamine oxidase: 139687339, 139688162.
  Very-long-chain acyl-CoA <=> Very-long-chain trans-2,3-dehydroacyl-CoA. Very-long-chain acyl-CoA + NADP+ <=> Very-long-chain trans-2,3-dehydroacyl-CoA + NADPH + H+ (R10828, EC 1.3.1.93). Catalysed by very-long-chain enoyl-CoA reductase: Sc2 (139700097).
  Sphinganine <=> Sphinganine 1-phosphate. ATP + Sphinganine <=> ADP + Sphinganine 1-phosphate (R02976, EC 2.7.1.91). Catalysed by sphingosine kinase: 139696206.
  Sphinganine 1-phosphate <=> Ethanolamine phosphate. Sphinganine 1-phosphate <=> Ethanolamine phosphate + Hexadecanal (R02464, EC 4.1.2.27). Catalysed by sphinganine-1-phosphate aldolase: Sply.
  Ethanolamine phosphate <=> Acetaldehyde. Ethanolamine phosphate + H2O <=> Acetaldehyde + Ammonia + Orthophosphate (R00748, EC 4.2.3.2). Catalysed by ethanolamine-phosphate phospho-lyase: 139687331, 139694642.
  Sphinganine <=> Dihydroceramide. Dihydroceramide + H2O <=> Fatty acid + Sphinganine (R06518, EC 3.5.1.23). Catalysed by acid ceramidase: 139697596; neutral ceramidase: CDase.
  Sphinganine <=> Sphinganine 1-phosphate. Sphinganine 1-phosphate + H2O <=> Sphinganine + Orthophosphate (R06520, EC 3.1.3.4). Catalysed by phospholipid phosphatase: 139686334, 139686432, 139700094; sphingosine-1-phosphate phosphatase 1: 139700078.
  Phytosphingosine <=> Phytoceramide. Phytoceramide + H2O <=> Fatty acid + Phytosphingosine (R06528, EC 3.5.1.23). Catalysed by acid ceramidase: 139697596; neutral ceramidase: CDase.
  N-Acylsphingosine <=> Ceramide 1-phosphate. ATP + N-Acylsphingosine <=> ADP + Ceramide 1-phosphate (R01495, EC 2.7.1.138). Catalysed by ceramide kinase: Cerk (139685774).
  N-Acylsphingosine <=> Sphingosine. Acyl-CoA + Sphingosine <=> CoA + N-Acylsphingosine (R01496, EC 2.3.1.291). Catalysed by sphingoid base N-palmitoyltransferase: schlank.
  Sphingosine <=> Sphingosine 1-phosphate. Sphingosine 1-phosphate + H2O <=> Sphingosine + Orthophosphate (R06521, EC 3.1.3.4). Catalysed by phospholipid phosphatase: 139686334, 139686432, 139700094; sphingosine-1-phosphate phosphatase 1: 139700078.
  N-Acylsphingosine <=> Glucosylceramide. Glucosylceramide + H2O <=> D-Glucose + N-Acylsphingosine (R01498, EC 3.2.1.45). Catalysed by glucosylceramidase: 139689588, 139693100; non-lysosomal glucosylceramidase: 139700964.
  N-Acylsphingosine <=> Sphingomyelin. Sphingomyelin + H2O <=> N-Acylsphingosine + Choline phosphate (R02541, EC 3.1.4.12). Catalysed by sphingomyelin phosphodiesterase: 139688378; sphingomyelin phosphodiesterase 2: nSMase (139697604); sphingomyelin phosphodiesterase 3: 139695139; sphingomyelin phosphodiesterase 4: 139692535.
  N-Acylsphingosine <=> Ceramide 1-phosphate. Ceramide 1-phosphate + H2O <=> N-Acylsphingosine + Orthophosphate (R06522, EC 3.1.3.4). Catalysed by phospholipid phosphatase: 139686334, 139686432, 139700094; sphingosine-1-phosphate phosphatase 1: 139700078.
  N-Acylsphingosine <=> Sphingomyelin. N-Acylsphingosine + Phosphatidylcholine <=> Sphingomyelin + 1,2-Diacyl-sn-glycerol (R08969, EC 2.7.8.27). Catalysed by sphingomyelin synthase / ceramide phosphoethanolamine synthase / phosphatidylethanolamine phospholipase C: 139701114.
  S-(Hydroxymethyl)glutathione <=> S-Formylglutathione. S-(Hydroxymethyl)glutathione + NAD+ <=> S-Formylglutathione + NADH + H+ (R06983, EC 1.1.1.284). Catalysed by S-(hydroxymethyl)glutathione dehydrogenase / alcohol dehydrogenase: Fdh.
  S-Formylglutathione <=> Formate. S-Formylglutathione + H2O <=> Formate + Glutathione (R00527, EC 3.1.2.12). Catalysed by S-formylglutathione hydrolase: 139700805.
  (GlcNAc)2 (Man)5 (Asn)1 <=> (GlcNAc)3 (Man)5 (Asn)1. UDP-N-acetyl-D-glucosamine + G00012 <=> UDP + G00013 (R05983, EC 2.4.1.101). Catalysed by alpha-1,3-mannosyl-glycoprotein beta-1,2-N-acetylglucosaminyltransferase: Mgat1 (139692838).
  (GalNAc)2 (GlcA)1 (S)2 <=> DWA-2. G12336 + H2O <=> DWA-2 + N-Acetylgalactosamine 4-sulfate (R07825, EC 3.2.1.35). Catalysed by hyaluronoglucosaminidase: 139690123.
  Molybdoenzyme molybdenum cofactor <=> Thio-molybdenum cofactor. Molybdoenzyme molybdenum cofactor + L-Cysteine + Reduced acceptor + H+ <=> Thio-molybdenum cofactor + L-Alanine + H2O + Acceptor (R11583, EC 2.8.1.9). Catalysed by molybdenum cofactor sulfurtransferase: mal (139690088).
  Dopamine <=> 3,4-Dihydroxyphenylacetaldehyde. Dopamine + H2O + Oxygen <=> 3,4-Dihydroxyphenylacetaldehyde + Ammonia + Hydrogen peroxide (R04300, EC 1.4.3.4). Catalysed by monoamine oxidase: 139687339, 139688162.
  3-Methoxytyramine <=> 3-Methoxy-4-hydroxyphenylacetaldehyde. 3-Methoxytyramine + H2O + Oxygen <=> 3-Methoxy-4-hydroxyphenylacetaldehyde + Hydrogen peroxide + Ammonia (R04890, EC 1.4.3.4). Catalysed by monoamine oxidase: 139687339, 139688162.
  gamma-L-Glutamyl-L-cysteine <=> 5-Oxoproline + L-Cysteine (R02743, EC 4.3.2.9). Catalysed by gamma-glutamylcyclotransferase: 139691524.
  5-Oxoproline <=> L-Glutamate. ATP + 5-Oxoproline + 2 H2O <=> ADP + Orthophosphate + L-Glutamate (R00251, EC 3.5.2.9). Catalysed by 5-oxoprolinase (ATP-hydrolysing): 139694009.
  Propanoate <=> Propanoyl-CoA. ATP + Propanoate + CoA <=> AMP + Diphosphate + Propanoyl-CoA (R00925, EC 6.2.1.1, 6.2.1.17). Catalysed by acetyl-CoA synthetase: AcCoAS; propionyl-CoA synthetase: 139690059.
  D-Tagatose 6-phosphate <=> D-Tagatose 1,6-bisphosphate. D-Tagatose 6-phosphate + ATP <=> D-Tagatose 1,6-bisphosphate + ADP (R03236, EC 2.7.1.11). Catalysed by 6-phosphofructokinase 1: Pfk.
  D-Tagatose 6-phosphate <=> D-Tagatose 1,6-bisphosphate. CTP + D-Tagatose 6-phosphate <=> CDP + D-Tagatose 1,6-bisphosphate (R03237, EC 2.7.1.11). Catalysed by 6-phosphofructokinase 1: Pfk.
  D-Tagatose 6-phosphate <=> D-Tagatose 1,6-bisphosphate. UTP + D-Tagatose 6-phosphate <=> UDP + D-Tagatose 1,6-bisphosphate (R03238, EC 2.7.1.11). Catalysed by 6-phosphofructokinase 1: Pfk.
  D-Tagatose 6-phosphate <=> D-Tagatose 1,6-bisphosphate. ITP + D-Tagatose 6-phosphate <=> IDP + D-Tagatose 1,6-bisphosphate (R03239, EC 2.7.1.11). Catalysed by 6-phosphofructokinase 1: Pfk.
  D-myo-Inositol 1,4,5-trisphosphate <=> 1D-myo-Inositol 1,4-bisphosphate. D-myo-Inositol 1,4,5-trisphosphate + H2O <=> 1D-myo-Inositol 1,4-bisphosphate + Orthophosphate (R03394, EC 3.1.3.56). Catalysed by inositol polyphosphate 5-phosphatase INPP5A: 5PtaseI; inositol polyphosphate 5-phosphatase INPP5J/K: 139690219.
  1D-myo-Inositol 1,4-bisphosphate <=> myo-Inositol 4-phosphate. 1D-myo-Inositol 1,4-bisphosphate + H2O <=> myo-Inositol 4-phosphate + Orthophosphate (R03393, EC 3.1.3.57). Catalysed by inositol polyphosphate 1-phosphatase: Ipp.
  myo-Inositol 4-phosphate <=> myo-Inositol. myo-Inositol 4-phosphate + H2O <=> myo-Inositol + Orthophosphate (R01186, EC 3.1.3.25). Catalysed by myo-inositol-1(or 4)-monophosphatase: 139690392.
  D-myo-Inositol 1,4,5-trisphosphate <=> 1D-myo-Inositol 1,3,4,5-tetrakisphosphate. 1D-myo-Inositol 1,3,4,5-tetrakisphosphate + H2O <=> D-myo-Inositol 1,4,5-trisphosphate + Orthophosphate (R03434, EC 3.1.3.62). Catalysed by multiple inositol-polyphosphate phosphatase / 2,3-bisphosphoglycerate 3-phosphatase: Mipp1, Mipp2.
  1D-myo-Inositol 1,3,4,5-tetrakisphosphate <=> 1D-myo-Inositol 1,3,4-trisphosphate. ATP + 1D-myo-Inositol 1,3,4-trisphosphate <=> ADP + 1D-myo-Inositol 1,3,4,5-tetrakisphosphate (R03428, EC 2.7.1.159). Catalysed by inositol-1,3,4-trisphosphate 5/6-kinase / inositol-tetrakisphosphate 1-kinase: 139688265.
  D-myo-Inositol 1,4,5-trisphosphate <=> 1D-myo-Inositol 1,4,5,6-tetrakisphosphate. ATP + D-myo-Inositol 1,4,5-trisphosphate <=> ADP + 1D-myo-Inositol 1,4,5,6-tetrakisphosphate (R05800, EC 2.7.1.151). Catalysed by inositol-polyphosphate multikinase: Ipk2.
  1D-myo-Inositol 1,4,5,6-tetrakisphosphate <=> 1D-myo-Inositol 1,3,4,5,6-pentakisphosphate. ATP + 1D-myo-Inositol 1,4,5,6-tetrakisphosphate <=> ADP + 1D-myo-Inositol 1,3,4,5,6-pentakisphosphate (R05801, EC 2.7.1.151). Catalysed by inositol-polyphosphate multikinase: Ipk2.
  4-Aminobutyraldehyde <=> 4-Aminobutanoate. 4-Aminobutyraldehyde + NADP+ + H2O <=> 4-Aminobutanoate + NADPH + H+ (R01986, EC 1.2.1.3). Catalysed by aldehyde dehydrogenase (NAD+): 139688547, Aldh, 139700783, 139700902; aldehyde dehydrogenase family 9 member A1: 139691806; aldehyde dehydrogenase family 7 member A1: Aldh7A1.
  4-Aminobutyraldehyde <=> 4-Aminobutanoate. 4-Aminobutyraldehyde + NAD+ + H2O <=> 4-Aminobutanoate + NADH + H+ (R02549, EC 1.2.1.3). Catalysed by aldehyde dehydrogenase (NAD+): 139688547, Aldh, 139700783, 139700902; aldehyde dehydrogenase family 9 member A1: 139691806; aldehyde dehydrogenase family 7 member A1: Aldh7A1.
  Putrescine <=> N-Acetylputrescine. Acetyl-CoA + Putrescine <=> CoA + N-Acetylputrescine (R01154, EC 2.3.1.57). Catalysed by diamine N-acetyltransferase: 139689477.
  Spermidine <=> Spermine. S-Adenosylmethioninamine + Spermidine <=> 5'-Methylthioadenosine + Spermine (R02869, EC 2.5.1.22). Catalysed by spermine synthase: Sms (139700923).
  5-Hydroxy-N-formylkynurenine <=> 5-Hydroxykynurenine. 5-Hydroxy-N-formylkynurenine + H2O <=> 5-Hydroxykynurenine + Formate (R04911, EC 3.5.1.9). Catalysed by arylformamidase: KFase.
  L-Noradrenaline <=> 3,4-Dihydroxymandelaldehyde. L-Noradrenaline + H2O + Oxygen <=> 3,4-Dihydroxymandelaldehyde + Ammonia + Hydrogen peroxide (R02532, EC 1.4.3.4). Catalysed by monoamine oxidase: 139687339, 139688162.
  3,4-Dihydroxymandelaldehyde <=> L-Adrenaline. L-Adrenaline + H2O + Oxygen <=> 3,4-Dihydroxymandelaldehyde + Methylamine + Hydrogen peroxide (R02919, EC 1.4.3.4). Catalysed by monoamine oxidase: 139687339, 139688162.
  L-Metanephrine <=> 3-Methoxy-4-hydroxyphenylglycolaldehyde. L-Metanephrine + H2O + Oxygen <=> 3-Methoxy-4-hydroxyphenylglycolaldehyde + Hydrogen peroxide + Methylamine (R04894, EC 1.4.3.4). Catalysed by monoamine oxidase: 139687339, 139688162.
  3,4-Dihydroxymandelaldehyde <=> 3,4-Dihydroxyphenylethyleneglycol. 3,4-Dihydroxyphenylethyleneglycol + NAD+ <=> 3,4-Dihydroxymandelaldehyde + NADH + H+ (R04880, EC 1.1.1.1). Catalysed by S-(hydroxymethyl)glutathione dehydrogenase / alcohol dehydrogenase: Fdh.
  L-Normetanephrine <=> 3-Methoxy-4-hydroxyphenylglycolaldehyde. L-Normetanephrine + H2O + Oxygen <=> 3-Methoxy-4-hydroxyphenylglycolaldehyde + Ammonia + Hydrogen peroxide (R04893, EC 1.4.3.4). Catalysed by monoamine oxidase: 139687339, 139688162.
  L-Glutamate 5-semialdehyde <=> L-Glutamate. L-Glutamate 5-semialdehyde + NAD+ + H2O <=> L-Glutamate + NADH + H+ (R00245, EC 1.2.1.88). Catalysed by 1-pyrroline-5-carboxylate dehydrogenase: P5CDh1.
  3'-Phosphoadenylyl sulfate <=> Adenylyl sulfate. 3'-Phosphoadenylyl sulfate + H2O <=> Adenylyl sulfate + Orthophosphate (R00508, EC 3.1.3.7). Catalysed by 3'(2'), 5'-bisphosphate nucleotidase: 139698738; Golgi-resident PAP phosphatase: 139696253.
  D-Galactose <=> Galactitol. D-Galactose + NADH + H+ <=> Galactitol + NAD+ (R01093, EC 1.1.1.21). Catalysed by aldehyde reductase: 139693840.
  D-Galactose <=> Galactitol. D-Galactose + NADPH + H+ <=> Galactitol + NADP+ (R01095, EC 1.1.1.21). Catalysed by aldehyde reductase: 139693840.
  Lactose <=> alpha-D-Glucose + D-Galactose. Lactose + H2O <=> alpha-D-Glucose + D-Galactose (R01678, EC 3.2.1.23). Catalysed by beta-galactosidase: Ect3.
  1-Alkyl-2-acylglycerol <=> 1-Alkyl-2-acylglycerophosphoethanolamine. CDP-ethanolamine + 1-Alkyl-2-acylglycerol <=> CMP + 1-Alkyl-2-acylglycerophosphoethanolamine (R06364, EC 2.7.8.1). Catalysed by ethanolaminephosphotransferase: 139694834; choline/ethanolamine phosphotransferase: bbc.
  sn-Glycerol 3-phosphate <=> Glycerone phosphate. sn-Glycerol 3-phosphate + NAD+ <=> Glycerone phosphate + NADH + H+ (R00842, EC 1.1.1.8). Catalysed by glycerol-3-phosphate dehydrogenase (NAD+): Gpdh1 (139690973).
  sn-Glycerol 3-phosphate <=> Glycerol. ATP + Glycerol <=> ADP + sn-Glycerol 3-phosphate (R00847, EC 2.7.1.30). Catalysed by glycerol kinase: 139695102.
  sn-Glycerol 3-phosphate <=> Glycerone phosphate. sn-Glycerol 3-phosphate + FAD <=> Glycerone phosphate + FADH2 (R00848, EC 1.1.5.3). Catalysed by glycerol-3-phosphate dehydrogenase: 139693606.
  Acylglycerone phosphate <=> O-Alkylglycerone phosphate. Acylglycerone phosphate + Long-chain alcohol <=> O-Alkylglycerone phosphate + Long-chain acid anion (R04311, EC 2.5.1.26). Catalysed by alkyldihydroxyacetonephosphate synthase: 139688605, Agps (139688651).
  1-Alkyl-2-acetyl-sn-glycerol <=> 2-Acetyl-1-alkyl-sn-glycero-3-phosphocholine. CDP-choline + 1-Alkyl-2-acetyl-sn-glycerol <=> CMP + 2-Acetyl-1-alkyl-sn-glycero-3-phosphocholine (R04321, EC 2.7.8.2). Catalysed by choline/ethanolamine phosphotransferase: bbc.
  2-Acetyl-1-alkyl-sn-glycero-3-phosphocholine <=> 1-Organyl-2-lyso-sn-glycero-3-phosphocholine. Acetyl-CoA + 1-Organyl-2-lyso-sn-glycero-3-phosphocholine <=> CoA + 2-Acetyl-1-alkyl-sn-glycero-3-phosphocholine (R03437, EC 2.3.1.67). Catalysed by lysophosphatidylcholine acyltransferase / lyso-PAF acetyltransferase: LPCAT (139696400).
